69823.0 (lanl/friendlyNets): biotin biosynthesis I
Organism: Selenomonas sputigena
6 reactions and 4 genes.
The model file names no subsystems; reactions are grouped by the subsystem or pathway that their identifiers have in BiGG, VMH, KEGG or MetaCyc, so a group may be only a fragment of its pathway.

1. 3-oxo-glutaryl-[acp] methyl ester synthase
   Malonyl-acp-methyl-ester + Malonyl-acyl-carrierprotein- <=> CO2 + ACP + 3-Ketoglutaryl-ACP-methyl-ester  (cytosol)
   Genes: WP_265070159.1

2. 3-oxo-glutaryl-[acp] methyl ester reductase, EC 1.1.1.100
   3-Ketoglutaryl-ACP-methyl-ester + NADPH + H+ <=> 3-Hydroxyglutaryl-ACP-methyl-ester + NADP  (cytosol)
   Genes: WP_009644971.1

3. RXN-11477, EC 4.2.1.59
   3-Hydroxyglutaryl-ACP-methyl-ester => Enoylglutaryl-ACP-methyl-esters + H2O  (cytosol)
   Genes: WP_006190687.1

4. 3-oxo-pimeloyl-[acp] methyl ester reductase, EC 1.1.1.100
   3-Ketopimeloyl-ACP-methyl-esters + NADPH + H+ <=> NADP + 3-hydroxypimeloyl-ACP-methyl-esters  (cytosol)
   Genes: WP_009644971.1

5. RXN-11481, EC 4.2.1.59
   3-hydroxypimeloyl-ACP-methyl-esters => Enoylpimeloyl-ACP-methyl-esters + H2O  (cytosol)
   Genes: WP_006190687.1

6. biotin synthase, EC 2.8.1.6
   2 S-Adenosyl-L-methionine + L-Cysteine + Dethiobiotin => L-Alanine + 2 L-Methionine + BIOT + 2 5'-Deoxyadenosine  (cytosol)
   Genes: WP_265071194.1

Genes: WP_009644971.1, WP_006190687.1, WP_265070159.1, WP_265071194.1